Methionine and cysteine metabolism in Salmonella enterica subsp enterica serovar Dublin str SL1438
Subsystem of AGORA2 Salmonella enterica subsp enterica serovar Dublin str SL1438, a genome-scale metabolic model of Salmonella enterica subsp enterica serovar Dublin str SL1438, version 2.01. It holds 29 reactions and 39 genes.

1. Methyltransferase, EC 2.1.1.-
   5 Methyltetrahydropteroyltri L glutamate + S-Adenosyl-L-homocysteine + proton <=> S-Adenosyl-L-methionine + Tetrahydropteroyltri L glutamate  (cytosol)
   Genes: SEEDSL_RS33600 or WP_000154200.1

2. S-adenosyl-L-methionine:S-adenosyl-L-methionine 3-amino-3-carboxypropyltransferase
   3 S-Adenosyl-L-methionine <=> 3 5-Methylthioadenosine + 4 proton + Nicotianamine  (cytosol)
   Genes: WP_001543196.1 or SEEDSL_RS44535

3. Adenosylhomocysteinase, EC 3.3.1.1
   S-Adenosyl-L-homocysteine + Water <=> Adenosine + L-homocysteine  (cytosol)
   Genes: WP_001007166.1

4. Cystathionine Beta-Synthase, EC 4.2.1.22
   L-homocysteine + L-serine => L-cystathionine + Water  (cytosol)
   Genes: 687915.3.3134_7.peg or 687915.3.4144_7.peg or 687915.3.4155_5.peg

5. cystathionine b-lyase, EC 4.4.1.8
   L-cystathionine + Water => L-homocysteine + Ammonium + Pyruvate  (cytosol)
   Genes: 687915.3.2449_18.peg

6. Methionine Synthase, EC 2.1.1.13
   5-Methyltetrahydrofolate + L-homocysteine => proton + L-methionine + 5,6,7,8-Tetrahydrofolate  (cytosol)
   Genes: 687915.3.477.peg

7. Methionine Adenosyltransferase, EC 2.5.1.6
   ATP + Water + L-methionine => S-Adenosyl-L-methionine + hydrogenphosphate + Diphosphate  (cytosol)
   Genes: SEEDSL_RS41405

8. methionine g lyase, EC 4.4.1.11
   Water + L-methionine => 2-Oxobutanoate + Methanethiol + Ammonium  (cytosol)
   Genes: SEEDSL_RS47930

9. O-succinylhomoserine lyase (elimination), reversible, EC 4.2.99.9
   Water + O-Succinyl-L-homoserine <=> 2-Oxobutanoate + proton + Ammonium + Succinate  (cytosol)
   Genes: SEEDSL_RS30245 or SEEDSL_RS45520 or WP_000197216.1

10. O-succinylhomoserine lyase reversible, EC 4.2.99.9
   L-cysteine + O-Succinyl-L-homoserine <=> L-cystathionine + proton + Succinate  (cytosol)
   Genes: SEEDSL_RS30245 or SEEDSL_RS45520 or WP_000197216.1

11. L-methionine methanethiol-lyase
   L-methionine <=> 2-Aminobut-2-enoate + Methanethiol  (cytosol)
   Genes: SEEDSL_RS47930

12. L-methionine-S-oxide reductase, reversible, EC 1.8.4.13, 1.8.4.14
   L-Methionine Sulfoxide + Reduced thioredoxin <=> Water + L-methionine + Oxidized thioredoxin  (cytosol)
   Genes: SEEDSL_RS26810

13. cysteine synthase (Thiosulfate), EC 2.5.1.47
   O-Acetyl-L-serine + Reduced thioredoxin + thiosulfate(2-) <=> Acetate + L-cysteine + proton + Sulfite + Oxidized thioredoxin  (cytosol)
   Genes: SEEDSL_RS44535 or WP_001543196.1

14. Cysteine Desulfhydrase, EC 4.4.1.1
   L-cysteine + Water => Hydrogen sulfide + Ammonium + Pyruvate  (cytosol)
   Genes: SEEDSL_RS36725 or WP_000130265.1

15. cysteine synthase, EC 2.5.1.47
   O-Acetyl-L-serine + Hydrogen sulfide => Acetate + L-cysteine + proton  (cytosol)
   Genes: 687915.3.3134_7.peg or 687915.3.4144_7.peg or 687915.3.4155_5.peg

16. Cysteine Transaminase, EC 2.6.1.1, 2.6.1.3
   2-Oxoglutarate + L-cysteine <=> L-glutamate + 3-mercaptopyruvate  (cytosol)
   Genes: WP_000612080.1

17. 2-keto-4-methylthiobutyrate transamination, EC 2.6.1.5, 2.6.1.57
   2-keto-4-methylthiobutyrate + L-glutamate => 2-Oxoglutarate + L-methionine  (cytosol)
   Genes: SEEDSL_RS29310

18. 3-Mercaptopyruvate:Cyanide Sulfurtransferase, EC 2.8.1.2
   3-mercaptopyruvate + Sulfite => Pyruvate + thiosulfate(2-)  (cytosol)
   Genes: WP_000090727.1 or SEEDSL_RS28500

19. 3-sulfolactate bisulfite-lyase
   3-Sulfolactate <=> proton + Pyruvate + Sulfite  (cytosol)
   Genes: SEEDSL_RS34575 or WP_001237787.1

20. 3-Mercaptolactate:NAD+ Oxidoreductase, EC 1.1.1.27
   3-Mercaptolactate + Nicotinamide adenine dinucleotide <=> proton + 3-mercaptopyruvate + Nicotinamide adenine dinucleotide - reduced  (cytosol)
   Genes: SEEDSL_RS37070

21. 3-Mercaptopyruvate Sulfurtransferase, EC 2.8.1.2
   hydrogen cyanide + 3-mercaptopyruvate => proton + Pyruvate + thiocyanate  (cytosol)
   Genes: WP_000090727.1 or SEEDSL_RS28500

22. O-Acetyl-L-homoserine succinate-lyase (adding cysteine), EC 2.5.1.48
   O-Acetyl-L-homoserine + L-cysteine => Acetate + L-cystathionine + proton  (cytosol)
   Genes: 687915.3.1020.peg

23. 5 methyltetrahydropteroyltriglutamate homocysteine S methyltransferase, EC 2.1.1.14
   5 Methyltetrahydropteroyltri L glutamate + L-homocysteine => L-methionine + Tetrahydropteroyltri L glutamate  (cytosol)
   Genes: 687915.3.1773_18.peg

24. S-adenosylhomocysteine nucleosidase reversible, EC 3.2.2.9
   S-Adenosyl-L-homocysteine + Water <=> Adenine + S-Ribosyl-L-homocysteine  (cytosol)
   Genes: SEEDSL_RS46565 and SEEDSL_RS46565

25. S-ribosylhomocysteine cleavage enzyme, EC 4.4.1.21
   S-Ribosyl-L-homocysteine => 4,5-dihydroxy-2,3-pentanedione + L-homocysteine  (cytosol)
   Genes: SEEDSL_RS30785 or WP_001130194.1

26. homoserine O-succinyltransferase, EC 2.3.1.46
   L-homoserine + Succinyl-CoA => Coenzyme A + O-Succinyl-L-homoserine  (cytosol)
   Genes: 687915.3.485.peg

27. RE3009C
   Phosphoadenosine phosphosulfate + Reduced thioredoxin => 2 proton + adenosine 3,5-bismonophosphate(4-) + Sulfite + Oxidized thioredoxin  (cytosol)
   Genes: (unknown gene and SEEDSL_RS42145) or WP_000534676.1

28. Serine acetyltransferase (EC 2.3.1.30)
   Acetyl-CoA + L-serine => O-Acetyl-L-serine + Coenzyme A  (cytosol)
   Genes: 687915.3.2521_1.peg

29. L-Serine Ammonia-Lyase Ec:4.3.1.17
   L-serine => Ammonium + Pyruvate  (cytosol)
   Genes: WP_000622075.1 or ((SEEDSL_RS32205 or SEEDSL_RS44105 or SEEDSL_RS42000 or SEEDSL_RS31925) and (SEEDSL_RS42000 or SEEDSL_RS31925 or SEEDSL_RS32205 or SEEDSL_RS44105))

Genes: SEEDSL_RS33600, WP_000154200.1, WP_001007166.1, SEEDSL_RS46565, WP_001543196.1, SEEDSL_RS44535, SEEDSL_RS36725, WP_000130265.1, 687915.3.3134_7.peg, 687915.3.4144_7.peg, 687915.3.4155_5.peg, WP_000612080.1, 687915.3.2449_18.peg, WP_000090727.1, SEEDSL_RS28500, 687915.3.485.peg, SEEDSL_RS37070, SEEDSL_RS41405, 687915.3.1020.peg, SEEDSL_RS47930, 687915.3.477.peg, SEEDSL_RS26810, 687915.3.1773_18.peg, SEEDSL_RS42145, WP_000534676.1, SEEDSL_RS30785, WP_001130194.1, 687915.3.2521_1.peg, SEEDSL_RS30245, SEEDSL_RS45520, WP_000197216.1, SEEDSL_RS34575, WP_001237787.1, SEEDSL_RS29310, WP_000622075.1, SEEDSL_RS32205, SEEDSL_RS44105, SEEDSL_RS42000, SEEDSL_RS31925